Arginine and proline metabolism - Acinetobacter baumannii AB307-0294
KEGG pathway abb00330
Organism: Acinetobacter baumannii AB307-0294 (Prokaryotes > Bacteria > other Gammaproteobacteria > Acinetobacter)
Projected from a reference pathway through KEGG orthologs, so not all of it need apply to this organism.
Class: Metabolism > Amino acid metabolism

[Arginine succinyltransferase pathway, arginine => glutamate (module M00879, complete in this genome)]
Step 1: L-Arginine => N2-Succinyl-L-arginine. Succinyl-CoA + L-Arginine <=> CoA + N2-Succinyl-L-arginine (R00832, EC 2.3.1.109). Catalysed by arginine N-succinyltransferase: astA_1 (ABBFA_00379), astA_2 (ABBFA_02422).
Step 2: N2-Succinyl-L-arginine => N2-Succinyl-L-ornithine. N2-Succinyl-L-arginine + 2 H2O <=> N2-Succinyl-L-ornithine + CO2 + 2 Ammonia (R04189, EC 3.5.3.23). Catalysed by succinylarginine dihydrolase: astB (ABBFA_00381).
Step 3: N2-Succinyl-L-ornithine => N-Succinyl-L-glutamate 5-semialdehyde. N2-Succinyl-L-ornithine + 2-Oxoglutarate <=> N-Succinyl-L-glutamate 5-semialdehyde + L-Glutamate (R04217, EC 2.6.1.81). Catalysed by succinylornithine aminotransferase: astC_1 (ABBFA_00378), astC_2 (ABBFA_02423).
Step 4: N-Succinyl-L-glutamate 5-semialdehyde => N-Succinyl-L-glutamate. N-Succinyl-L-glutamate 5-semialdehyde + NAD+ + H2O <=> N-Succinyl-L-glutamate + NADH + H+ (R05049, EC 1.2.1.71). Catalysed by succinylglutamic semialdehyde dehydrogenase: astD (ABBFA_00380).
Step 5: N-Succinyl-L-glutamate => L-Glutamate. N-Succinyl-L-glutamate + H2O <=> L-Glutamate + Succinate (R00411, EC 3.5.1.96). Catalysed by succinylglutamate desuccinylase: astE (ABBFA_00382).

[Proline biosynthesis, glutamate => proline (module M00015, complete in this genome)]
Step 1: L-Glutamate => L-Glutamyl 5-phosphate. ATP + L-Glutamate <=> ADP + L-Glutamyl 5-phosphate (R00239, EC 2.7.2.11). Catalysed by glutamate 5-kinase: proB (ABBFA_00939).
Step 2: L-Glutamyl 5-phosphate => L-Glutamate 5-semialdehyde. L-Glutamate 5-semialdehyde + Orthophosphate + NADP+ <=> L-Glutamyl 5-phosphate + NADPH + H+ (R03313, EC 1.2.1.41). Catalysed by glutamate-5-semialdehyde dehydrogenase: proA (ABBFA_03019).
Step 3: L-Glutamate 5-semialdehyde <=> (S)-1-Pyrroline-5-carboxylate. L-Glutamate 5-semialdehyde <=> (S)-1-Pyrroline-5-carboxylate + H2O (R03314). Non-enzymatic.
Step 4: (S)-1-Pyrroline-5-carboxylate <=> L-Proline. L-Proline + NADP+ <=> (S)-1-Pyrroline-5-carboxylate + NADPH + H+ (R01251, EC 1.5.1.2). Catalysed by pyrroline-5-carboxylate reductase: proC_1 (ABBFA_02313), proC_2 (ABBFA_02926).

[Proline degradation, proline => glutamate (module M00970, complete in this genome)]
Step 1: L-Proline => (S)-1-Pyrroline-5-carboxylate. L-Proline + Quinone <=> (S)-1-Pyrroline-5-carboxylate + Hydroquinone (R01253, EC 1.5.5.2). Catalysed by RHH-type transcriptional regulator, proline utilization regulon repressor / proline dehydrogenase / delta 1-pyrroline-5-carboxylate dehydrogenase: putA (ABBFA_01925).
Step 2: (S)-1-Pyrroline-5-carboxylate <=> L-Glutamate 5-semialdehyde. L-Glutamate 5-semialdehyde <=> (S)-1-Pyrroline-5-carboxylate + H2O (R03314). Non-enzymatic.
Step 3: L-Glutamate 5-semialdehyde => L-Glutamate. L-Glutamate 5-semialdehyde + NADP+ + H2O <=> L-Glutamate + NADPH + H+ (R13148, EC 1.2.1.88). Catalysed by RHH-type transcriptional regulator, proline utilization regulon repressor / proline dehydrogenase / delta 1-pyrroline-5-carboxylate dehydrogenase: putA.

[GABA biosynthesis, prokaryotes, putrescine => GABA (module M00136, partly present)]
Step 1: Putrescine => gamma-L-Glutamylputrescine. ATP + L-Glutamate + Putrescine <=> ADP + Orthophosphate + gamma-L-Glutamylputrescine (R07414, EC 6.3.1.11). Catalysed by gamma-glutamylputrescine synthase: puuA (ABBFA_01311).
Step 2: gamma-L-Glutamylputrescine => gamma-Glutamyl-gamma-aminobutyraldehyde. gamma-L-Glutamylputrescine + H2O + Oxygen <=> gamma-Glutamyl-gamma-aminobutyraldehyde + Ammonia + Hydrogen peroxide (R07415, EC 1.4.3.-). Catalysed by gamma-glutamylputrescine oxidase: puuB_2 (ABBFA_02430).
Step 3: gamma-Glutamyl-gamma-aminobutyraldehyde => 4-(L-gamma-Glutamylamino)butanoate. Reaction R07417 or R07418. No gene is listed for this step.
Step 4: 4-(L-gamma-Glutamylamino)butanoate => 4-Aminobutanoate. Reaction R07419. No gene is listed for this step.

[Further reactions]
- (S)-1-Pyrroline-5-carboxylate <=> L-Proline. L-Proline + NAD+ <=> (S)-1-Pyrroline-5-carboxylate + NADH + H+ (R01248, EC 1.5.1.2). Catalysed by pyrroline-5-carboxylate reductase: proC_1, proC_2.
- 4-Guanidinobutanamide => 4-Guanidinobutanoate. 4-Guanidinobutanamide + H2O <=> 4-Guanidinobutanoate + Ammonia (R03180, EC 3.5.1.4). Catalysed by amidase: gatA_2 (ABBFA_01569).
- L-Glutamate 5-semialdehyde => L-Glutamate. L-Glutamate 5-semialdehyde + NAD+ + H2O <=> L-Glutamate + NADH + H+ (R00245, EC 1.2.1.88). Catalysed by RHH-type transcriptional regulator, proline utilization regulon repressor / proline dehydrogenase / delta 1-pyrroline-5-carboxylate dehydrogenase: putA.
- (S)-1-Pyrroline-5-carboxylate => L-Glutamate. (S)-1-Pyrroline-5-carboxylate + NAD+ + 2 H2O <=> L-Glutamate + NADH + H+ (R00707, EC 1.2.1.88). Catalysed by RHH-type transcriptional regulator, proline utilization regulon repressor / proline dehydrogenase / delta 1-pyrroline-5-carboxylate dehydrogenase: putA.
- L-1-Pyrroline-3-hydroxy-5-carboxylate => Hydroxyproline. Hydroxyproline + NAD+ <=> L-1-Pyrroline-3-hydroxy-5-carboxylate + NADH + H+ (R03291, EC 1.5.1.2). Catalysed by pyrroline-5-carboxylate reductase: proC_1, proC_2.
- L-1-Pyrroline-3-hydroxy-5-carboxylate => Hydroxyproline. Hydroxyproline + NADP+ <=> L-1-Pyrroline-3-hydroxy-5-carboxylate + NADPH + H+ (R03293, EC 1.5.1.2). Catalysed by pyrroline-5-carboxylate reductase: proC_1, proC_2.
- L-4-Hydroxyglutamate semialdehyde => L-erythro-4-Hydroxyglutamate. L-erythro-4-Hydroxyglutamate + NADH + H+ <=> L-4-Hydroxyglutamate semialdehyde + NAD+ + H2O (R05051, EC 1.2.1.88). Catalysed by RHH-type transcriptional regulator, proline utilization regulon repressor / proline dehydrogenase / delta 1-pyrroline-5-carboxylate dehydrogenase: putA.
- L-erythro-4-Hydroxyglutamate => (4R)-4-Hydroxy-2-oxoglutarate. L-erythro-4-Hydroxyglutamate + 2-Oxoglutarate <=> (4R)-4-Hydroxy-2-oxoglutarate + L-Glutamate (R05052, EC 2.6.1.1). Catalysed by aspartate aminotransferase: ABBFA_00928.
- L-1-Pyrroline-3-hydroxy-5-carboxylate => L-erythro-4-Hydroxyglutamate. L-1-Pyrroline-3-hydroxy-5-carboxylate + NAD+ + 2 H2O <=> L-erythro-4-Hydroxyglutamate + NADH + H+ (R04444, EC 1.2.1.88). Catalysed by RHH-type transcriptional regulator, proline utilization regulon repressor / proline dehydrogenase / delta 1-pyrroline-5-carboxylate dehydrogenase: putA.
- L-1-Pyrroline-3-hydroxy-5-carboxylate => L-erythro-4-Hydroxyglutamate. L-1-Pyrroline-3-hydroxy-5-carboxylate + NADP+ + 2 H2O <=> L-erythro-4-Hydroxyglutamate + NADPH + H+ (R04445, EC 1.2.1.88). Catalysed by RHH-type transcriptional regulator, proline utilization regulon repressor / proline dehydrogenase / delta 1-pyrroline-5-carboxylate dehydrogenase: putA.

[Compounds on the reference map, across all species]
Peptide; S-Adenosyl-L-methionine; Pyruvate; L-Glutamate; Glyoxylate; L-Arginine; L-Ornithine; Urea; Putrescine; L-Proline; Agmatine; Sarcosine; p-Coumaroyl-CoA; Creatine; Spermidine; 4-Aminobutanoate; Feruloyl-CoA; 5-Aminopentanoate; N-Carbamoylputrescine; L-Aspartate 4-semialdehyde; Nitric oxide; 4-Aminobutyraldehyde; Guanidinoacetate; Spermine; D-Proline; Creatinine; Homocarnosine; 1,3-Diaminopropane; 4-Guanidinobutanoate; N-Carbamoylsarcosine; 5-Amino-2-oxopentanoic acid; S-Adenosylmethioninamine; Hydroxyproline; L-Glutamate 5-semialdehyde; N-Acetyl-L-glutamate 5-semialdehyde; Nopaline; Phosphocreatine; N-Methylhydantoin; 4-Guanidinobutanal; N-Acetylputrescine; 4-Acetamidobutanoate; 4-Guanidinobutanamide; Phosphoguanidinoacetate; L-Glutamyl 5-phosphate; N2-Succinyl-L-arginine; Norspermidine; N2-Succinyl-L-ornithine; 1-Pyrroline-2-carboxylate; 5-Guanidino-2-oxopentanoate; (S)-1-Pyrroline-5-carboxylate; Octopine; L-1-Pyrroline-3-hydroxy-5-carboxylate; trans-3-Hydroxy-L-proline; N-Succinyl-L-glutamate; N-Succinyl-L-glutamate 5-semialdehyde; N(omega)-Hydroxyarginine; N4-Acetylaminobutanal; L-4-Hydroxyglutamate semialdehyde; L-Arginine phosphate; (4R)-4-Hydroxy-2-oxoglutarate; L-erythro-4-Hydroxyglutamate; Feruloylputrescine; gamma-L-Glutamylputrescine; gamma-Glutamyl-gamma-aminobutyraldehyde; 4-(L-gamma-Glutamylamino)butanoate; Carboxyspermidine; Carboxynorspermidine; p-Coumaroylputrescine; cis-3-Hydroxy-L-proline

[Modules complete in this genome]
- Proline biosynthesis, glutamate => proline (M00015)
- Arginine succinyltransferase pathway, arginine => glutamate (M00879)
- Proline degradation, proline => glutamate (M00970)

[Related pathways]
- Citrate cycle (TCA cycle); Arginine biosynthesis; Alanine, aspartate and glutamate metabolism; Glycine, serine and threonine metabolism; Cysteine and methionine metabolism; Lysine degradation; beta-Alanine metabolism; D-Amino acid metabolism; Glutathione metabolism; Glyoxylate and dicarboxylate metabolism; Butanoate metabolism; Pantothenate and CoA biosynthesis
